AGORA2 Vibrio mimicus VM573: Methionine and cysteine metabolism
Organism: Vibrio mimicus VM573
27 reactions and 36 genes.

1. Methyltransferase (5MTHCYST), EC 2.1.1.-
   5 Methyltetrahydropteroyltri L glutamate + S-Adenosyl-L-homocysteine + H+ <-> S-Adenosyl-L-methionine + Tetrahydropteroyltri L glutamate  (cytosol)
   Genes: VMD_RS08690 or WP_000163909.1 or VMD_RS05225

2. S-adenosyl-L-methionine:S-adenosyl-L-methionine 3-amino-3-carboxypropyltransferase (AMTH3A3CPT)
   3 S-Adenosyl-L-methionine <-> 3 5-Methylthioadenosine + 4 H+ + Nicotianamine  (cytosol)
   Genes: VMD_RS08080

3. Adenosylhomocysteinase (AHC), EC 3.3.1.1
   S-Adenosyl-L-homocysteine + H2O <-> Adenosine + L-homocysteine  (cytosol)
   Genes: VMD_RS01385 or VMD_RS13895 or WP_000750462.1

4. O-Acetyl-L-homoserine acetate-lyase (AHSERL3), EC 2.5.1.49
   O-Acetyl-L-homoserine + Reduced thioredoxin + thiosulfate(2-) <-> Acetate + H+ + L-homocysteine + Sulfite + Oxidized thioredoxin  (cytosol)
   Genes: VMD_RS05245

5. cysteine synthase (Thiosulfate) (CYSS3r), EC 2.5.1.47
   O-Acetyl-L-serine + Reduced thioredoxin + thiosulfate(2-) <-> Acetate + L-cysteine + H+ + Sulfite + Oxidized thioredoxin  (cytosol)
   Genes: VMD_RS08080

6. Cysteine Desulfhydrase (CYSDS), EC 4.4.1.1
   L-cysteine + H2O -> Hydrogen sulfide + Ammonium + Pyruvate  (cytosol)
   Genes: VMD_RS08545 or WP_001289011.1

7. O-acetylhomoserine (thiol)-lyase (AHSERL2), EC 2.5.1.49
   O-Acetyl-L-homoserine + Hydrogen sulfide -> Acetate + H+ + L-homocysteine  (cytosol)
   Genes: VMD_RS05245

8. 5-MethyltetrahydrofolateL-homocysteine S-methyltransferase (METSr), EC 2.1.1.13
   5-Methyltetrahydrofolate + L-homocysteine <-> H+ + L-methionine + 5,6,7,8-Tetrahydrofolate  (cytosol)
   Genes: VMD_RS01770

9. Methionine Adenosyltransferase (METAT), EC 2.5.1.6
   ATP + H2O + L-methionine -> S-Adenosyl-L-methionine + phosphate + Diphosphate  (cytosol)
   Genes: VMD_RS13935

10. L-methionine-S-oxide reductase, reversible (METSOXR1r), EC 1.8.4.13, 1.8.4.14
   L-Methionine Sulfoxide + Reduced thioredoxin <-> H2O + L-methionine + Oxidized thioredoxin  (cytosol)
   Genes: VMD_RS04835 or VMD_RS04470

11. 5 methyltetrahydropteroyltriglutamate homocysteine S methyltransferase (MTHPTGHM), EC 2.1.1.14
   5 Methyltetrahydropteroyltri L glutamate + L-homocysteine -> L-methionine + Tetrahydropteroyltri L glutamate  (cytosol)
   Genes: WP_000163909.1 or VMD_RS08690 or VMD_RS05225

12. cysteine synthase (CYSS), EC 2.5.1.47
   O-Acetyl-L-serine + Hydrogen sulfide -> Acetate + L-cysteine + H+  (cytosol)
   Genes: VMD_RS08080 or (VMD_RS00870 or WP_001279359.1)

13. O-Acetyl-L-homoserine succinate-lyase (adding cysteine) (METB1), EC 2.5.1.48
   O-Acetyl-L-homoserine + L-cysteine -> Acetate + L-cystathionine + H+  (cytosol)
   Genes: WP_000758935.1 or VMD_RS15320 or WP_000213248.1

14. cystathionine b-lyase (CYSTL), EC 4.4.1.8
   L-cystathionine + H2O -> L-homocysteine + Ammonium + Pyruvate  (cytosol)
   Genes: WP_001289011.1 or VMD_RS08545

15. 3-sulfolactate bisulfite-lyase (SLBSL)
   3-Sulfolactate <-> H+ + Pyruvate + Sulfite  (cytosol)
   Genes: VMD_RS00070 or VMD_RS07900 or WP_000163722.1 or WP_000064973.1 or VMD_RS11510

16. 3-Mercaptopyruvate:Cyanide Sulfurtransferase (HMR_6515), EC 2.8.1.2
   3-mercaptopyruvate + Sulfite -> Pyruvate + thiosulfate(2-)  (cytosol)
   Genes: VMD_RS09275

17. O-succinylhomoserine lyase reversible (SHSL1r), EC 4.2.99.9
   L-cysteine + O-Succinyl-L-homoserine <-> L-cystathionine + H+ + Succinate  (cytosol)
   Genes: WP_000213248.1 or VMD_RS15320 or WP_000758935.1

18. O-succinylhomoserine lyase (H2S), irreversible (SHSL2), EC 4.2.99.9
   Hydrogen sulfide + O-Succinyl-L-homoserine -> H+ + L-homocysteine + Succinate  (cytosol)
   Genes: VMD_RS05245

19. S-adenosylhomocysteine nucleosidase reversible (AHCYSNS_r), EC 3.2.2.9
   S-Adenosyl-L-homocysteine + H2O <-> Adenine + S-Ribosyl-L-homocysteine  (cytosol)
   Genes: VMD_RS13220 and VMD_RS13220

20. S-ribosylhomocysteine cleavage enzyme (RHCCE), EC 4.4.1.21
   S-Ribosyl-L-homocysteine -> 4,5-dihydroxy-2,3-pentanedione + L-homocysteine  (cytosol)
   Genes: VMD_RS03255

21. homoserine O-succinyltransferase (HSST), EC 2.3.1.46
   L-homoserine + Succinyl-CoA -> CoA + O-Succinyl-L-homoserine  (cytosol)
   Genes: VMD_RS17720 or metA

22. O-succinylhomoserine lyase (elimination) (SHSL4)
   H2O + O-Succinyl-L-homoserine -> 2-Oxobutanoate + H+ + Ammonium + Succinate  (cytosol)
   Genes: WP_000758935.1 or WP_000213248.1 or VMD_RS15320

23. 3-Mercaptolactate:NAD+ Oxidoreductase (MCLOR), EC 1.1.1.27
   3-Mercaptolactate + NAD+ <-> H+ + 3-mercaptopyruvate + NADH  (cytosol)
   Genes: VMD_RS05900

24. 3-Mercaptopyruvate Sulfurtransferase (MCPST), EC 2.8.1.2
   hydrogen cyanide + 3-mercaptopyruvate -> H+ + Pyruvate + thiocyanate  (cytosol)
   Genes: VMD_RS09275

25. RE3009C
   Phosphoadenosine phosphosulfate + Reduced thioredoxin -> 2 H+ + adenosine 3,5-bismonophosphate(4-) + Sulfite + Oxidized thioredoxin  (cytosol)
   Genes: VMD_RS00595 and unknown gene

26. Serine acetyltransferase (EC 2.3.1.30) (SERATi)
   Acetyl-CoA + L-serine -> O-Acetyl-L-serine + CoA  (cytosol)
   Genes: VMD_RS15170 or WP_000098192.1 or VMD_RS08290 or VMD_RS0119135

27. L-Serine Ammonia-Lyase Ec:4.3.1.17 (r0060)
   L-serine -> Ammonium + Pyruvate  (cytosol)
   Genes: VMD_RS09845 and VMD_RS09845